Metabolic pathways - Kluyveromyces lactis (part 2 of 8)
KEGG pathway kla01100
Organism: Kluyveromyces lactis (Eukaryotes > Fungi > Ascomycetes > Saccharomycetes)
Derived from the reference map by orthology, which does not show that the pathway is active here.

[Histidine biosynthesis, PRPP => histidine (module M00026, complete in this genome)]
8) L-Histidinol phosphate <=> L-Histidinol. L-Histidinol phosphate + H2O <=> L-Histidinol + Orthophosphate (R03013, EC 3.1.3.15). Catalysed by histidinol-phosphatase (PHP family): KLLA0_A08470g.
9) L-Histidinol <=> L-Histidinal. L-Histidinol + NAD+ <=> L-Histidinal + NADH + H+ (R03012, EC 1.1.1.23). Catalysed by phosphoribosyl-ATP pyrophosphohydrolase / phosphoribosyl-AMP cyclohydrolase / histidinol dehydrogenase: KLLA0_C01452g.
10) L-Histidinal <=> L-Histidine. L-Histidinal + H2O + NAD+ <=> L-Histidine + NADH + H+ (R01163, EC 1.1.1.23). Catalysed by phosphoribosyl-ATP pyrophosphohydrolase / phosphoribosyl-AMP cyclohydrolase / histidinol dehydrogenase: KLLA0_C01452g.

[Lysine biosynthesis, AAA pathway, 2-oxoglutarate => 2-aminoadipate => lysine (module M00030, complete in this genome)]
1) 2-Oxoglutarate + Acetyl-CoA <=> (R)-2-Hydroxybutane-1,2,4-tricarboxylate. Acetyl-CoA + H2O + 2-Oxoglutarate <=> (R)-2-Hydroxybutane-1,2,4-tricarboxylate + CoA (R00271, EC 2.3.3.14). Catalysed by homocitrate synthase: KLLA0_E23695g, KLLA0_F05489g.
2) (R)-2-Hydroxybutane-1,2,4-tricarboxylate <=> (Z)-But-1-ene-1,2,4-tricarboxylate. (R)-2-Hydroxybutane-1,2,4-tricarboxylate <=> (Z)-But-1-ene-1,2,4-tricarboxylate + H2O (R03444, EC 4.2.1.-). Catalysed by homoaconitase: KLLA0_C03432g.
3) (Z)-But-1-ene-1,2,4-tricarboxylate <=> Homoisocitrate. Homoisocitrate <=> (Z)-But-1-ene-1,2,4-tricarboxylate + H2O (R04371, EC 4.2.1.36). Catalysed by homoaconitate hydratase: KLLA0_C15125g.
4) Homoisocitrate <=> 2-Oxoadipate. Homoisocitrate + NAD+ <=> 2-Oxoadipate + CO2 + NADH + H+ (R01934, EC 1.1.1.87). Catalysed by homoisocitrate dehydrogenase: KLLA0_E08339g.
5) 2-Oxoadipate <=> L-2-Aminoadipate. L-2-Aminoadipate + 2-Oxoglutarate <=> 2-Oxoadipate + L-Glutamate (R01939, EC 2.6.1.39). Catalysed by aromatic amino acid aminotransferase I / 2-aminoadipate transaminase: KLLA0_A04906g, KLLA0_F10021g.
6) L-2-Aminoadipate <=> L-2-Aminoadipate adenylate. L-2-Aminoadipate + ATP <=> L-2-Aminoadipate adenylate + Diphosphate (R03098, EC 1.2.1.95). Catalysed by L-2-aminoadipate reductase: KLLA0_B09218g.
7) L-2-Aminoadipate adenylate <=> alpha-Aminoadipoyl-S-acyl enzyme. L-2-Aminoadipate adenylate + Holo-Lys2 <=> alpha-Aminoadipoyl-S-acyl enzyme + AMP (R04863, EC 1.2.1.95). Catalysed by L-2-aminoadipate reductase: KLLA0_B09218g.
8) alpha-Aminoadipoyl-S-acyl enzyme <=> L-2-Aminoadipate 6-semialdehyde. alpha-Aminoadipoyl-S-acyl enzyme + NADPH + H+ <=> L-2-Aminoadipate 6-semialdehyde + Holo-Lys2 + NADP+ (R04390, EC 1.2.1.95). Catalysed by L-2-aminoadipate reductase: KLLA0_B09218g.
9) L-2-Aminoadipate 6-semialdehyde <=> N6-(L-1,3-Dicarboxypropyl)-L-lysine. N6-(L-1,3-Dicarboxypropyl)-L-lysine + NADP+ + H2O <=> L-Glutamate + L-2-Aminoadipate 6-semialdehyde + NADPH + H+ (R02315, EC 1.5.1.10). Catalysed by saccharopine dehydrogenase (NADP+, L-glutamate forming): KLLA0_C18744g.
10) N6-(L-1,3-Dicarboxypropyl)-L-lysine <=> L-Lysine. N6-(L-1,3-Dicarboxypropyl)-L-lysine + NAD+ + H2O <=> L-Lysine + 2-Oxoglutarate + NADH + H+ (R00715, EC 1.5.1.7). Catalysed by saccharopine dehydrogenase (NAD+, L-lysine forming): KLLA0_E07987g.

[De novo purine biosynthesis, PRPP + glutamine => IMP (module M00048, complete in this genome)]
1) 5-Phospho-alpha-D-ribose 1-diphosphate + L-Glutamine <=> 5-Phosphoribosylamine. 5-Phosphoribosylamine + Diphosphate + L-Glutamate <=> L-Glutamine + 5-Phospho-alpha-D-ribose 1-diphosphate + H2O (R01072, EC 2.4.2.14). Catalysed by amidophosphoribosyltransferase: KLLA0_A10109g.
2) 5-Phosphoribosylamine <=> 5'-Phosphoribosylglycinamide. ATP + 5-Phosphoribosylamine + Glycine <=> ADP + Orthophosphate + 5'-Phosphoribosylglycinamide (R04144, EC 6.3.4.13). Catalysed by phosphoribosylamine--glycine ligase / phosphoribosylformylglycinamidine cyclo-ligase: KLLA0_A00957g.
3) 5'-Phosphoribosylglycinamide <=> 5'-Phosphoribosyl-N-formylglycinamide. 10-Formyltetrahydrofolate + 5'-Phosphoribosylglycinamide <=> Tetrahydrofolate + 5'-Phosphoribosyl-N-formylglycinamide (R04325, EC 2.1.2.2). Catalysed by phosphoribosylglycinamide formyltransferase: KLLA0_A02211g.
4) 5'-Phosphoribosyl-N-formylglycinamide <=> 2-(Formamido)-N1-(5'-phosphoribosyl)acetamidine. ATP + 5'-Phosphoribosyl-N-formylglycinamide + L-Glutamine + H2O <=> ADP + Orthophosphate + 2-(Formamido)-N1-(5'-phosphoribosyl)acetamidine + L-Glutamate (R04463, EC 6.3.5.3). Catalysed by phosphoribosylformylglycinamidine synthase: KLLA0_B08063g.
5) 2-(Formamido)-N1-(5'-phosphoribosyl)acetamidine <=> Aminoimidazole ribotide. ATP + 2-(Formamido)-N1-(5'-phosphoribosyl)acetamidine <=> ADP + Orthophosphate + Aminoimidazole ribotide (R04208, EC 6.3.3.1). Catalysed by phosphoribosylamine--glycine ligase / phosphoribosylformylglycinamidine cyclo-ligase: KLLA0_A00957g.
6) Aminoimidazole ribotide <=> 5-Carboxyamino-1-(5-phospho-D-ribosyl)imidazole. Reaction R07404. No gene is listed for this step.
7) 5-Carboxyamino-1-(5-phospho-D-ribosyl)imidazole <=> 1-(5-Phospho-D-ribosyl)-5-amino-4-imidazolecarboxylate. Reaction R07405. No gene is listed for this step.
* Alternative to steps 6-7: Aminoimidazole ribotide <=> 1-(5-Phospho-D-ribosyl)-5-amino-4-imidazolecarboxylate. 1-(5-Phospho-D-ribosyl)-5-amino-4-imidazolecarboxylate <=> Aminoimidazole ribotide + CO2 (R04209, EC 4.1.1.21). Catalysed by phosphoribosylaminoimidazole carboxylase: KLLA0_E02685g.
8) 1-(5-Phospho-D-ribosyl)-5-amino-4-imidazolecarboxylate <=> 1-(5'-Phosphoribosyl)-5-amino-4-(N-succinocarboxamide)-imidazole. ATP + 1-(5-Phospho-D-ribosyl)-5-amino-4-imidazolecarboxylate + L-Aspartate <=> ADP + Orthophosphate + 1-(5'-Phosphoribosyl)-5-amino-4-(N-succinocarboxamide)-imidazole (R04591, EC 6.3.2.6). Catalysed by phosphoribosylaminoimidazole-succinocarboxamide synthase: KLLA0_C04235g.
9) 1-(5'-Phosphoribosyl)-5-amino-4-(N-succinocarboxamide)-imidazole <=> 1-(5'-Phosphoribosyl)-5-amino-4-imidazolecarboxamide. 1-(5'-Phosphoribosyl)-5-amino-4-(N-succinocarboxamide)-imidazole <=> Fumarate + 1-(5'-Phosphoribosyl)-5-amino-4-imidazolecarboxamide (R04559, EC 4.3.2.2). Catalysed by adenylosuccinate lyase: KLLA0_B13189g.
10) 1-(5'-Phosphoribosyl)-5-amino-4-imidazolecarboxamide <=> 1-(5'-Phosphoribosyl)-5-formamido-4-imidazolecarboxamide. 10-Formyltetrahydrofolate + 1-(5'-Phosphoribosyl)-5-amino-4-imidazolecarboxamide <=> Tetrahydrofolate + 1-(5'-Phosphoribosyl)-5-formamido-4-imidazolecarboxamide (R04560, EC 2.1.2.3). Catalysed by phosphoribosylaminoimidazolecarboxamide formyltransferase / IMP cyclohydrolase: KLLA0_F17655g.
11) 1-(5'-Phosphoribosyl)-5-formamido-4-imidazolecarboxamide <=> IMP. IMP + H2O <=> 1-(5'-Phosphoribosyl)-5-formamido-4-imidazolecarboxamide (R01127, EC 3.5.4.10). Catalysed by phosphoribosylaminoimidazolecarboxamide formyltransferase / IMP cyclohydrolase: KLLA0_F17655g.

[Glycolysis (Embden-Meyerhof pathway), glucose => pyruvate (module M00001, complete in this genome)]
1) alpha-D-Glucose <=> alpha-D-Glucose 6-phosphate. ATP + alpha-D-Glucose <=> ADP + alpha-D-Glucose 6-phosphate (R01786, EC 2.7.1.1). Catalysed by hexokinase: KLLA0_C01155g, KLLA0_D11352g.
2) alpha-D-Glucose 6-phosphate <=> D-Fructose 6-phosphate. Reaction R13199 (KLLA0_E23519g), as in step 9 of module M00004.
3) D-Fructose 6-phosphate <=> D-Fructose 1,6-bisphosphate. ATP + D-Fructose 6-phosphate <=> ADP + D-Fructose 1,6-bisphosphate (R00756, EC 2.7.1.11). Catalysed by 6-phosphofructokinase 1: KLLA0_A05544g, KLLA0_F06248g.
4) D-Fructose 1,6-bisphosphate <=> Glycerone phosphate + D-Glyceraldehyde 3-phosphate (R01068, EC 4.1.2.13). Catalysed by fructose-bisphosphate aldolase, class II: KLLA0_E07569g.
5) Glycerone phosphate <=> D-Glyceraldehyde 3-phosphate. D-Glyceraldehyde 3-phosphate <=> Glycerone phosphate (R01015, EC 5.3.1.1). Catalysed by triosephosphate isomerase (TIM): KLLA0_F18832g.
6) D-Glyceraldehyde 3-phosphate <=> 3-Phospho-D-glyceroyl phosphate. D-Glyceraldehyde 3-phosphate + Orthophosphate + NAD+ <=> 3-Phospho-D-glyceroyl phosphate + NADH + H+ (R01061, EC 1.2.1.12). Catalysed by glyceraldehyde 3-phosphate dehydrogenase (phosphorylating): KLLA0_A11858g, KLLA0_F09141g, KLLA0_F20988g.
7) 3-Phospho-D-glyceroyl phosphate <=> 3-Phospho-D-glycerate. ATP + 3-Phospho-D-glycerate <=> ADP + 3-Phospho-D-glyceroyl phosphate (R01512, EC 2.7.2.3). Catalysed by phosphoglycerate kinase: KLLA0_A11011g.
8) 3-Phospho-D-glycerate <=> 2-Phospho-D-glycerate. 2-Phospho-D-glycerate <=> 3-Phospho-D-glycerate (R01518, EC 5.4.2.11). Catalysed by 2,3-bisphosphoglycerate-dependent phosphoglycerate mutase: KLLA0_C04081g, KLLA0_E11859g.
9) 2-Phospho-D-glycerate <=> Phosphoenolpyruvate. 2-Phospho-D-glycerate <=> Phosphoenolpyruvate + H2O (R00658, EC 4.2.1.11). Catalysed by enolase 1/2/3: KLLA0_A09185g.
10) Phosphoenolpyruvate <=> Pyruvate. ATP + Pyruvate <=> ADP + Phosphoenolpyruvate (R00200, EC 2.7.1.40). Catalysed by pyruvate kinase: KLLA0_F23397g.

[Methionine biosynthesis, aspartate => homoserine => methionine (module M00017, complete in this genome)]
1) L-Aspartate <=> 4-Phospho-L-aspartate. ATP + L-Aspartate <=> ADP + 4-Phospho-L-aspartate (R00480, EC 2.7.2.4). Catalysed by aspartate kinase: KLLA0_F27599g.
2) 4-Phospho-L-aspartate <=> L-Aspartate 4-semialdehyde. L-Aspartate 4-semialdehyde + Orthophosphate + NADP+ <=> 4-Phospho-L-aspartate + NADPH + H+ (R02291, EC 1.2.1.11). Catalysed by aspartate-semialdehyde dehydrogenase: KLLA0_D16731g.
3) L-Aspartate 4-semialdehyde <=> L-Homoserine. L-Homoserine + NAD+ <=> L-Aspartate 4-semialdehyde + NADH + H+ (R01773, EC 1.1.1.3). Catalysed by homoserine dehydrogenase: KLLA0_B03872g. Alternatively: L-Homoserine + NADP+ <=> L-Aspartate 4-semialdehyde + NADPH + H+ (R01775, EC 1.1.1.3). Catalysed by homoserine dehydrogenase: KLLA0_B03872g.
4) L-Homoserine <=> O-Succinyl-L-homoserine. Succinyl-CoA + L-Homoserine <=> CoA + O-Succinyl-L-homoserine (R01777, EC 2.3.1.46). Catalysed by homoserine O-acetyltransferase/O-succinyltransferase: KLLA0_C02013g.
5) O-Succinyl-L-homoserine <=> L-Cystathionine. O-Succinyl-L-homoserine + L-Cysteine <=> L-Cystathionine + Succinate (R03260, EC 2.5.1.48). Catalysed by cystathionine gamma-synthase: KLLA0_B04378g.
6) From the product of step 3: L-Homoserine <=> O-Phospho-L-homoserine. ATP + L-Homoserine <=> ADP + O-Phospho-L-homoserine (R01771, EC 2.7.1.39). Catalysed by homoserine kinase: KLLA0_E11551g.
7) O-Phospho-L-homoserine <=> L-Cystathionine. Reaction R13363. No gene is listed for this step.
8) L-Cystathionine <=> L-Homocysteine. L-Cystathionine + H2O <=> L-Homocysteine + Ammonia + Pyruvate (R01286, EC 4.4.1.13). Catalysed by cysteine-S-conjugate beta-lyase: KLLA0_C17028g.
9) L-Homocysteine <=> L-Methionine. 5-Methyltetrahydropteroyltri-L-glutamate + L-Homocysteine <=> Tetrahydropteroyltri-L-glutamate + L-Methionine (R04405, EC 2.1.1.14). Catalysed by 5-methyltetrahydropteroyltriglutamate--homocysteine methyltransferase: KLLA0_E20065g.

[Deoxyribonucleotide biosynthesis, ADP/GDP/CDP/UDP => dATP/dGTP/dCTP/dUTP (module M00053, complete in this genome)]
1) ADP <=> dADP. dADP + Thioredoxin disulfide + H2O <=> Thioredoxin + ADP (R02017, EC 1.17.4.1). Catalysed by ribonucleoside-diphosphate reductase subunit M1: KLLA0_C07887g, KLLA0_F01188g; ribonucleoside-diphosphate reductase subunit M2: KLLA0_F15103g.
2) dADP <=> dATP. ATP + dADP <=> ADP + dATP (R01137, EC 2.7.4.6). Catalysed by nucleoside-diphosphate kinase: KLLA0_D03696g.
3) New starting compound: GDP <=> dGDP. dGDP + Thioredoxin disulfide + H2O <=> GDP + Thioredoxin (R02019, EC 1.17.4.1). Catalysed by ribonucleoside-diphosphate reductase subunit M1: KLLA0_C07887g, KLLA0_F01188g; ribonucleoside-diphosphate reductase subunit M2: KLLA0_F15103g.
4) dGDP <=> dGTP. ATP + dGDP <=> ADP + dGTP (R01857, EC 2.7.4.6). Catalysed by nucleoside-diphosphate kinase: KLLA0_D03696g.
5) New starting compound: CDP <=> dCDP. dCDP + Thioredoxin disulfide + H2O <=> Thioredoxin + CDP (R02024, EC 1.17.4.1). Catalysed by ribonucleoside-diphosphate reductase subunit M1: KLLA0_C07887g, KLLA0_F01188g; ribonucleoside-diphosphate reductase subunit M2: KLLA0_F15103g.
6) dCDP <=> dCTP. ATP + dCDP <=> ADP + dCTP (R02326, EC 2.7.4.6). Catalysed by nucleoside-diphosphate kinase: KLLA0_D03696g.
7) New starting compound: UDP <=> dUDP. dUDP + Thioredoxin disulfide + H2O <=> Thioredoxin + UDP (R02018, EC 1.17.4.1). Catalysed by ribonucleoside-diphosphate reductase subunit M1: KLLA0_C07887g, KLLA0_F01188g; ribonucleoside-diphosphate reductase subunit M2: KLLA0_F15103g.
8) dUDP <=> dUTP. ATP + dUDP <=> ADP + dUTP (R02331, EC 2.7.4.6). Catalysed by nucleoside-diphosphate kinase: KLLA0_D03696g.

[Methionine salvage pathway (module M00034, complete in this genome)]
1) L-Methionine <=> S-Adenosyl-L-methionine. Orthophosphate + Diphosphate + S-Adenosyl-L-methionine <=> ATP + L-Methionine + H2O (R00177, EC 2.5.1.6). Catalysed by S-adenosylmethionine synthetase: KLLA0_C01782g.
2) S-Adenosyl-L-methionine <=> S-Adenosylmethioninamine. S-Adenosyl-L-methionine + H+ <=> S-Adenosylmethioninamine + CO2 (R00178, EC 4.1.1.50). Catalysed by S-adenosylmethionine decarboxylase: KLLA0_C14410g.
3) S-Adenosylmethioninamine <=> 5'-Methylthioadenosine. S-Adenosylmethioninamine + Putrescine <=> 5'-Methylthioadenosine + Spermidine (R01920, EC 2.5.1.16). Catalysed by spermidine synthase: KLLA0_B09372g.
4) 5'-Methylthioadenosine <=> 5-Methylthio-D-ribose. Reaction R01401. No gene is listed for this step.
5) 5-Methylthio-D-ribose <=> S-Methyl-5-thio-D-ribose 1-phosphate. Reaction R04143. No gene is listed for this step.
* Alternative to steps 4-5: 5'-Methylthioadenosine <=> S-Methyl-5-thio-D-ribose 1-phosphate. 5'-Methylthioadenosine + Orthophosphate <=> Adenine + S-Methyl-5-thio-D-ribose 1-phosphate (R01402, EC 2.4.2.28). Catalysed by 5'-methylthioadenosine phosphorylase: KLLA0_F15664g.
6) S-Methyl-5-thio-D-ribose 1-phosphate <=> S-Methyl-5-thio-D-ribulose 1-phosphate (R04420, EC 5.3.1.23). Catalysed by methylthioribose-1-phosphate isomerase: KLLA0_D15455g.
7) S-Methyl-5-thio-D-ribulose 1-phosphate <=> 2,3-Diketo-5-methylthiopentyl-1-phosphate. S-Methyl-5-thio-D-ribulose 1-phosphate <=> 2,3-Diketo-5-methylthiopentyl-1-phosphate + H2O (R07392, EC 4.2.1.109). Catalysed by methylthioribulose-1-phosphate dehydratase: KLLA0_E16435g.
8) 2,3-Diketo-5-methylthiopentyl-1-phosphate <=> 2-Hydroxy-3-keto-5-methylthiopentenyl-1-phosphate. Reaction R07393. No gene is listed for this step.
9) 2-Hydroxy-3-keto-5-methylthiopentenyl-1-phosphate <=> 1,2-Dihydroxy-5-(methylthio)pent-1-en-3-one. Reaction R07394. No gene is listed for this step.
* Alternative to steps 8-9: 2,3-Diketo-5-methylthiopentyl-1-phosphate <=> 1,2-Dihydroxy-5-(methylthio)pent-1-en-3-one. 2,3-Diketo-5-methylthiopentyl-1-phosphate + H2O <=> 1,2-Dihydroxy-5-(methylthio)pent-1-en-3-one + Orthophosphate (R07395, EC 3.1.3.77). Catalysed by enolase-phosphatase E1: KLLA0_E22111g.
10) 1,2-Dihydroxy-5-(methylthio)pent-1-en-3-one <=> 4-Methylthio-2-oxobutanoic acid. 1,2-Dihydroxy-5-(methylthio)pent-1-en-3-one + Oxygen <=> 4-Methylthio-2-oxobutanoic acid + Formate (R07364, EC 1.13.11.54). Catalysed by 1,2-dihydroxy-3-keto-5-methylthiopentene dioxygenase: KLLA0_D14487g.
11) 4-Methylthio-2-oxobutanoic acid => L-Methionine. Reaction R07396 or R12507. No gene is listed for this step.

[Gluconeogenesis, oxaloacetate => fructose-6P (module M00003, complete in this genome)]
1) Oxaloacetate <=> Phosphoenolpyruvate. ATP + Oxaloacetate <=> ADP + Phosphoenolpyruvate + CO2 (R00341, EC 4.1.1.49). Catalysed by phosphoenolpyruvate carboxykinase (ATP): KLLA0_A00484g.
2) Phosphoenolpyruvate <=> 2-Phospho-D-glycerate. Reaction R00658 (KLLA0_A09185g), as in step 9 of module M00001.
3) 2-Phospho-D-glycerate <=> 3-Phospho-D-glycerate. Reaction R01518 (KLLA0_C04081g, KLLA0_E11859g), as in step 8 of module M00001.
4) 3-Phospho-D-glycerate <=> 3-Phospho-D-glyceroyl phosphate. Reaction R01512 (KLLA0_A11011g), as in step 7 of module M00001.
5) 3-Phospho-D-glyceroyl phosphate <=> D-Glyceraldehyde 3-phosphate. Reaction R01061 (KLLA0_A11858g, KLLA0_F09141g, KLLA0_F20988g), as in step 6 of module M00001.
6) D-Glyceraldehyde 3-phosphate <=> Glycerone phosphate. Reaction R01015 (KLLA0_F18832g), as in step 5 of module M00001.
7) Glycerone phosphate + D-Glyceraldehyde 3-phosphate <=> D-Fructose 1,6-bisphosphate. Reaction R01068 (KLLA0_E07569g), as in step 4 of module M00001.
8) D-Fructose 1,6-bisphosphate <=> D-Fructose 6-phosphate. D-Fructose 1,6-bisphosphate + H2O <=> D-Fructose 6-phosphate + Orthophosphate (R00762, EC 3.1.3.11). Catalysed by fructose-1,6-bisphosphatase I: KLLA0_E01211g.

[Heme biosynthesis, animals and fungi, glycine => heme (module M00868, complete in this genome)]
1) Glycine <=> 5-Aminolevulinate. Succinyl-CoA + Glycine <=> 5-Aminolevulinate + CoA + CO2 (R00830, EC 2.3.1.37). Catalysed by 5-aminolevulinate synthase: KLLA0_C15059g.
2) 5-Aminolevulinate <=> Porphobilinogen. 2 5-Aminolevulinate <=> Porphobilinogen + 2 H2O (R00036, EC 4.2.1.24). Catalysed by porphobilinogen synthase: KLLA0_F09273g.
3) Porphobilinogen <=> Hydroxymethylbilane. 4 Porphobilinogen + H2O <=> Hydroxymethylbilane + 4 Ammonia (R00084, EC 2.5.1.61). Catalysed by hydroxymethylbilane synthase: KLLA0_C15147g.
4) Hydroxymethylbilane <=> Uroporphyrinogen III. Hydroxymethylbilane <=> Uroporphyrinogen III + H2O (R03165, EC 4.2.1.75). Catalysed by uroporphyrinogen-III synthase: KLLA0_C07150g.
5) Uroporphyrinogen III <=> Coproporphyrinogen III. Uroporphyrinogen III <=> Coproporphyrinogen III + 4 CO2 (R03197, EC 4.1.1.37). Catalysed by uroporphyrinogen decarboxylase: KLLA0_F11770g.
6) Coproporphyrinogen III <=> Protoporphyrinogen IX. Coproporphyrinogen III + Oxygen <=> Protoporphyrinogen IX + 2 CO2 + 2 H2O (R03220, EC 1.3.3.3). Catalysed by coproporphyrinogen III oxidase: KLLA0_F18546g.
7) Protoporphyrinogen IX <=> Protoporphyrin. Protoporphyrinogen IX + 3 Oxygen <=> Protoporphyrin + 3 Hydrogen peroxide (R03222, EC 1.3.3.4). Catalysed by protoporphyrinogen/coproporphyrinogen III oxidase: KLLA0_B11616g.
8) Protoporphyrin <=> Heme. Protoporphyrin + Fe2+ <=> Heme + 2 H+ (R00310, EC 4.98.1.1). Catalysed by protoporphyrin/coproporphyrin ferrochelatase: KLLA0_F20141g.

[Riboflavin biosynthesis, fungi, GTP => riboflavin/FMN/FAD (module M00911, complete in this genome)]
1) GTP <=> 2,5-Diamino-6-(5-phospho-D-ribosylamino)pyrimidin-4(3H)-one. GTP + 4 H2O <=> Formate + 2,5-Diamino-6-(5-phospho-D-ribosylamino)pyrimidin-4(3H)-one + 2 Orthophosphate (R00425, EC 3.5.4.25). Catalysed by GTP cyclohydrolase II: KLLA0_B12375g.
2) 2,5-Diamino-6-(5-phospho-D-ribosylamino)pyrimidin-4(3H)-one => 2,5-Diamino-6-(5-phospho-D-ribitylamino)pyrimidin-4(3H)-one. 2,5-Diamino-6-(5-phospho-D-ribosylamino)pyrimidin-4(3H)-one + NADH + H+ <=> 2,5-Diamino-6-(5-phospho-D-ribitylamino)pyrimidin-4(3H)-one + NAD+ (R09375, EC 1.1.1.302). Catalysed by 2,5-diamino-6-(ribosylamino)-4(3H)-pyrimidinone 5'-phosphate reductase: KLLA0_F21120g. Alternatively: 2,5-Diamino-6-(5-phospho-D-ribosylamino)pyrimidin-4(3H)-one + NADPH + H+ <=> 2,5-Diamino-6-(5-phospho-D-ribitylamino)pyrimidin-4(3H)-one + NADP+ (R09376, EC 1.1.1.302). Catalysed by 2,5-diamino-6-(ribosylamino)-4(3H)-pyrimidinone 5'-phosphate reductase: KLLA0_F21120g.
3) 2,5-Diamino-6-(5-phospho-D-ribitylamino)pyrimidin-4(3H)-one <=> 5-Amino-6-(5'-phospho-D-ribitylamino)uracil. 2,5-Diamino-6-(5-phospho-D-ribitylamino)pyrimidin-4(3H)-one + H2O <=> 5-Amino-6-(5'-phospho-D-ribitylamino)uracil + Ammonia (R09377). Catalysed by tRNA pseudouridine32 synthase / 2,5-diamino-6-(5-phospho-D-ribitylamino)-pyrimidin-4(3H)-one deaminase: KLLA0_F24794g.
4) 5-Amino-6-(5'-phospho-D-ribitylamino)uracil <=> 5-Amino-6-(1-D-ribitylamino)uracil. Reaction R07280. No gene is listed for this step.
5) New starting compound: D-Ribulose 5-phosphate <=> L-3,4-Dihydroxybutan-2-one 4-phosphate. D-Ribulose 5-phosphate <=> L-3,4-Dihydroxybutan-2-one 4-phosphate + Formate (R07281, EC 4.1.99.12). Catalysed by 3,4-dihydroxy 2-butanone 4-phosphate synthase: KLLA0_B07755g.
6) 5-Amino-6-(1-D-ribitylamino)uracil + L-3,4-Dihydroxybutan-2-one 4-phosphate <=> 6,7-Dimethyl-8-(D-ribityl)lumazine. 5-Amino-6-(1-D-ribitylamino)uracil + L-3,4-Dihydroxybutan-2-one 4-phosphate <=> 6,7-Dimethyl-8-(D-ribityl)lumazine + 2 H2O + Orthophosphate (R04457, EC 2.5.1.78). Catalysed by 6,7-dimethyl-8-ribityllumazine synthase: KLLA0_E01959g.
7) 6,7-Dimethyl-8-(D-ribityl)lumazine <=> Riboflavin. 2 6,7-Dimethyl-8-(D-ribityl)lumazine <=> Riboflavin + 5-Amino-6-(1-D-ribitylamino)uracil (R00066, EC 2.5.1.9). Catalysed by riboflavin synthase: KLLA0_D15895g.
8) Riboflavin <=> FMN. ATP + Riboflavin <=> ADP + FMN (R00549, EC 2.7.1.26). Catalysed by riboflavin kinase: KLLA0_C15213g.
9) FMN <=> FAD. ATP + FMN <=> Diphosphate + FAD (R00161, EC 2.7.7.2). Catalysed by FAD synthetase: KLLA0_E13377g.

[Shikimate pathway, phosphoenolpyruvate + erythrose-4P => chorismate (module M00022, complete in this genome)]
1) Phosphoenolpyruvate + D-Erythrose 4-phosphate <=> 2-Dehydro-3-deoxy-D-arabino-heptonate 7-phosphate. Phosphoenolpyruvate + D-Erythrose 4-phosphate + H2O <=> 2-Dehydro-3-deoxy-D-arabino-heptonate 7-phosphate + Orthophosphate (R01826, EC 2.5.1.54). Catalysed by 3-deoxy-7-phosphoheptulonate synthase: KLLA0_F06556g, KLLA0_F18744g.
2) 2-Dehydro-3-deoxy-D-arabino-heptonate 7-phosphate <=> 3-Dehydroquinate. 2-Dehydro-3-deoxy-D-arabino-heptonate 7-phosphate <=> 3-Dehydroquinate + Orthophosphate (R03083, EC 4.2.3.4). Catalysed by pentafunctional AROM polypeptide: KLLA0_F19712g.
3) 3-Dehydroquinate <=> 3-Dehydroshikimate. 3-Dehydroquinate <=> 3-Dehydroshikimate + H2O (R03084, EC 4.2.1.10). Catalysed by pentafunctional AROM polypeptide: KLLA0_F19712g.
4) 3-Dehydroshikimate <=> Shikimate. Shikimate + NADP+ <=> 3-Dehydroshikimate + NADPH + H+ (R02413, EC 1.1.1.25). Catalysed by pentafunctional AROM polypeptide: KLLA0_F19712g.
5) Shikimate <=> Shikimate 3-phosphate. ATP + Shikimate <=> ADP + Shikimate 3-phosphate (R02412, EC 2.7.1.71). Catalysed by pentafunctional AROM polypeptide: KLLA0_F19712g.
6) Shikimate 3-phosphate <=> 5-O-(1-Carboxyvinyl)-3-phosphoshikimate. Phosphoenolpyruvate + Shikimate 3-phosphate <=> Orthophosphate + 5-O-(1-Carboxyvinyl)-3-phosphoshikimate (R03460, EC 2.5.1.19). Catalysed by pentafunctional AROM polypeptide: KLLA0_F19712g.
7) 5-O-(1-Carboxyvinyl)-3-phosphoshikimate <=> Chorismate. 5-O-(1-Carboxyvinyl)-3-phosphoshikimate <=> Chorismate + Orthophosphate (R01714, EC 4.2.3.5). Catalysed by chorismate synthase: KLLA0_E09065g.

[De novo pyrimidine biosynthesis, glutamine (+ PRPP) => UMP (module M00051, complete in this genome)]
1) L-Glutamine <=> Carbamoyl phosphate. 2 ATP + L-Glutamine + HCO3- + H2O <=> 2 ADP + Orthophosphate + L-Glutamate + Carbamoyl phosphate (R00575, EC 6.3.5.5). Catalysed by carbamoyl-phosphate synthase large subunit: KLLA0_F03190g; carbamoyl-phosphate synthase small subunit: KLLA0_F24882g; carbamoyl-phosphate synthase / aspartate carbamoyltransferase: KLLA0_E15357g.
2) Carbamoyl phosphate <=> N-Carbamoyl-L-aspartate. Carbamoyl phosphate + L-Aspartate <=> Orthophosphate + N-Carbamoyl-L-aspartate (R01397, EC 2.1.3.2). Catalysed by carbamoyl-phosphate synthase / aspartate carbamoyltransferase: KLLA0_E15357g.
3) N-Carbamoyl-L-aspartate <=> (S)-Dihydroorotate. (S)-Dihydroorotate + H2O <=> N-Carbamoyl-L-aspartate (R01993, EC 3.5.2.3). Catalysed by dihydroorotase: KLLA0_D02926g.
4) (S)-Dihydroorotate <=> Orotate. (S)-Dihydroorotate + Fumarate <=> Orotate + Succinate (R01867, EC 1.3.98.1). Catalysed by dihydroorotate dehydrogenase (fumarate): KLLA0_C19360g. Alternatively: (S)-Dihydroorotate + Quinone <=> Orotate + Hydroquinone (R01868, EC 1.3.5.2). Catalysed by dihydroorotate dehydrogenase: KLLA0_C09240g.
5) Orotate + 5-Phospho-alpha-D-ribose 1-diphosphate <=> Orotidine 5'-phosphate. Orotidine 5'-phosphate + Diphosphate <=> Orotate + 5-Phospho-alpha-D-ribose 1-diphosphate (R01870, EC 2.4.2.10). Catalysed by orotate phosphoribosyltransferase: KLLA0_D01903g.
6) Orotidine 5'-phosphate <=> UMP. Orotidine 5'-phosphate <=> UMP + CO2 (R00965, EC 4.1.1.23). Catalysed by orotidine-5'-phosphate decarboxylase: KLLA0_E22771g.

[C5 isoprenoid biosynthesis, mevalonate pathway (module M00095, complete in this genome)]
1) Acetyl-CoA <=> Acetoacetyl-CoA. 2 Acetyl-CoA <=> CoA + Acetoacetyl-CoA (R00238, EC 2.3.1.16, 2.3.1.9). Catalysed by acetyl-CoA C-acetyltransferase: KLLA0_D12056g; acetyl-CoA acyltransferase 1: KLLA0_F10879g.
2) Acetoacetyl-CoA + Acetyl-CoA <=> (S)-3-Hydroxy-3-methylglutaryl-CoA. (S)-3-Hydroxy-3-methylglutaryl-CoA + CoA <=> Acetyl-CoA + H2O + Acetoacetyl-CoA (R01978, EC 2.3.3.10). Catalysed by hydroxymethylglutaryl-CoA synthase: KLLA0_D10505g.
3) (S)-3-Hydroxy-3-methylglutaryl-CoA <=> (R)-Mevalonate. (R)-Mevalonate + CoA + 2 NADP+ <=> (S)-3-Hydroxy-3-methylglutaryl-CoA + 2 NADPH + 2 H+ (R02082, EC 1.1.1.34). Catalysed by hydroxymethylglutaryl-CoA reductase (NADPH): KLLA0_B04642g.
4) (R)-Mevalonate <=> (R)-5-Phosphomevalonate. ATP + (R)-Mevalonate <=> ADP + (R)-5-Phosphomevalonate (R02245, EC 2.7.1.36). Catalysed by mevalonate kinase: KLLA0_C07469g.
5) (R)-5-Phosphomevalonate <=> (R)-5-Diphosphomevalonate. ATP + (R)-5-Phosphomevalonate <=> ADP + (R)-5-Diphosphomevalonate (R03245, EC 2.7.4.2). Catalysed by phosphomevalonate kinase: KLLA0_C07084g.
6) (R)-5-Diphosphomevalonate <=> Isopentenyl diphosphate. ATP + (R)-5-Diphosphomevalonate <=> ADP + Orthophosphate + Isopentenyl diphosphate + CO2 (R01121, EC 4.1.1.33). Catalysed by diphosphomevalonate decarboxylase: KLLA0_F10285g.
7) Isopentenyl diphosphate <=> Dimethylallyl diphosphate (R01123, EC 5.3.3.2). Catalysed by isopentenyl-diphosphate Delta-isomerase: KLLA0_F00924g.

[Tryptophan biosynthesis, chorismate => tryptophan (module M00023, complete in this genome)]
1) Chorismate <=> Anthranilate. Chorismate + Ammonia <=> Anthranilate + Pyruvate + H2O (R00985, EC 4.1.3.27). Catalysed by anthranilate synthase / indole-3-glycerol phosphate synthase: KLLA0_B14366g; anthranilate synthase component I: KLLA0_E19999g. Alternatively: Chorismate + L-Glutamine <=> Anthranilate + Pyruvate + L-Glutamate (R00986, EC 4.1.3.27). Catalysed by anthranilate synthase / indole-3-glycerol phosphate synthase: KLLA0_B14366g; anthranilate synthase component I: KLLA0_E19999g.
2) Anthranilate <=> N-(5-Phospho-D-ribosyl)anthranilate. N-(5-Phospho-D-ribosyl)anthranilate + Diphosphate <=> Anthranilate + 5-Phospho-alpha-D-ribose 1-diphosphate (R01073, EC 2.4.2.18). Catalysed by anthranilate phosphoribosyltransferase: KLLA0_E21561g.
3) N-(5-Phospho-D-ribosyl)anthranilate <=> 1-(2-Carboxyphenylamino)-1-deoxy-D-ribulose 5-phosphate (R03509, EC 5.3.1.24). Catalysed by phosphoribosylanthranilate isomerase: KLLA0_E17645g.
4) 1-(2-Carboxyphenylamino)-1-deoxy-D-ribulose 5-phosphate <=> Indoleglycerol phosphate. 1-(2-Carboxyphenylamino)-1-deoxy-D-ribulose 5-phosphate <=> Indoleglycerol phosphate + CO2 + H2O (R03508, EC 4.1.1.48). Catalysed by anthranilate synthase / indole-3-glycerol phosphate synthase: KLLA0_B14366g.
5) Indoleglycerol phosphate <=> L-Tryptophan. L-Serine + Indoleglycerol phosphate <=> L-Tryptophan + D-Glyceraldehyde 3-phosphate + H2O (R02722, EC 4.2.1.20). Catalysed by tryptophan synthase: KLLA0_E10649g.

[Ubiquinone biosynthesis, eukaryotes, 4-hydroxybenzoate + polyprenyl-PP => ubiquinone (module M00128, complete in this genome)]
1) 4-Hydroxybenzoate + all-trans-Polyprenyl diphosphate <=> 4-Hydroxy-3-polyprenylbenzoate. all-trans-Polyprenyl diphosphate + 4-Hydroxybenzoate <=> 4-Hydroxy-3-polyprenylbenzoate + Diphosphate (R05000, EC 2.5.1.39). Catalysed by 4-hydroxybenzoate polyprenyltransferase: KLLA0_F10307g.
2) 4-Hydroxy-3-polyprenylbenzoate <=> 3,4-Dihydroxy-5-polyprenylbenzoate. 4-Hydroxy-3-polyprenylbenzoate + 2 Reduced [2Fe-2S] ferredoxin + Oxygen + 2 H+ <=> 3,4-Dihydroxy-5-polyprenylbenzoate + 2 Oxidized [2Fe-2S] ferredoxin + H2O (R08770, EC 1.14.15.45). Catalysed by 4-hydroxy-3-polyprenylbenzoate 5-hydroxylase / 2-methoxy-6-polyprenylphenol 4-hydroxylase: KLLA0_C02761g.
3) 3,4-Dihydroxy-5-polyprenylbenzoate <=> 3-Methoxy-4-hydroxy-5-polyprenylbenzoate. 3,4-Dihydroxy-5-polyprenylbenzoate + S-Adenosyl-L-methionine <=> 3-Methoxy-4-hydroxy-5-polyprenylbenzoate + S-Adenosyl-L-homocysteine (R08771, EC 2.1.1.114). Catalysed by polyprenyldihydroxybenzoate methyltransferase / 3-demethylubiquinol 3-O-methyltransferase: KLLA0_C03630g.
4) 3-Methoxy-4-hydroxy-5-polyprenylbenzoate <=> 2-Polyprenyl-6-methoxyphenol. 3-Methoxy-4-hydroxy-5-polyprenylbenzoate <=> 2-Polyprenyl-6-methoxyphenol + CO2 (R08772, EC 4.1.1.130). Catalysed by 4-hydroxy-3-methoxy-5-polyprenylbenzoate decarboxylase: KLLA0_D18865g.
5) 2-Polyprenyl-6-methoxyphenol <=> 2-Methoxy-6-all-trans-polyprenyl-1,4-benzoquinol. 2-Polyprenyl-6-methoxyphenol + 2 Reduced [2Fe-2S] ferredoxin + Oxygen + 2 H+ <=> 2-Methoxy-6-all-trans-polyprenyl-1,4-benzoquinol + 2 Oxidized [2Fe-2S] ferredoxin + H2O (R13426, EC 1.14.15.46). Catalysed by 4-hydroxy-3-polyprenylbenzoate 5-hydroxylase / 2-methoxy-6-polyprenylphenol 4-hydroxylase: KLLA0_C02761g.
6) 2-Methoxy-6-all-trans-polyprenyl-1,4-benzoquinol <=> 5-Methoxy-2-methyl-3-(all-trans-polyprenyl)benzene-1,4-diol. S-Adenosyl-L-methionine + 2-Methoxy-6-all-trans-polyprenyl-1,4-benzoquinol <=> S-Adenosyl-L-homocysteine + 5-Methoxy-2-methyl-3-(all-trans-polyprenyl)benzene-1,4-diol (R09737, EC 2.1.1.201). Catalysed by 2-methoxy-6-polyprenyl-1,4-benzoquinol methylase: KLLA0_D01771g.
7) 5-Methoxy-2-methyl-3-(all-trans-polyprenyl)benzene-1,4-diol => 2-Polyprenyl-3-methyl-6-methoxy-1,4-benzoquinone. Reaction R13456. No gene is listed for this step.
